One subsystem of Test_Vnatri (27410/group-assignment-2021-Group-69420-lycopene-production-in-S.cerevisiae), a genome-scale metabolic model of an organism or community that the file does not name: 178 reactions and 22 genes (part 1 of 2).
The model file names no subsystems; reactions are grouped by the subsystem or pathway that their identifiers have in BiGG, VMH, KEGG or MetaCyc, so a group may be only a fragment of its pathway.

1. Acyl-(acyl carrier protein):phosphate acyltransferase (C12:0)
   Dodecanoyl-ACP (n-C12:0ACP) + H+ + Phosphate -> Acyl carrier protein + Dodecanoly-phosphate (n-C12:0)  (cytosol)
   Genes: WP_020335644.1 or (WP_004406112.1 and WP_020335644.1)

2. Acyl-phosphate:glycerol-3-phosphate acyltransferase (C12:0)
   Dodecanoly-phosphate (n-C12:0) + Glycerol 3-phosphate -> 1-dodecanoyl-sn-glycerol 3-phosphate + H+ + Phosphate  (cytosol)
   Genes: WP_020335866.1

3. 1-tetradecanoyl-sn-glycerol 3-phosphate O-acyltransferase (n-C12:0), EC 2.3.1.51
   1-dodecanoyl-sn-glycerol 3-phosphate + Dodecanoyl-ACP (n-C12:0ACP) -> Acyl carrier protein + 1,2-didodecanoyl-sn-glycerol 3-phosphate  (cytosol)
   Genes: WP_014233066.1

4. CDP-diacylglycerol synthetase (n-C12:0), EC 2.7.7.41
   CTP + H+ + 1,2-didodecanoyl-sn-glycerol 3-phosphate -> CDP-1,2-didodecanoylglycerol + Diphosphate  (cytosol)
   Genes: WP_024373059.1

5. Phosphatidylglycerol synthase (n-C12:0), EC 2.7.8.5
   CDP-1,2-didodecanoylglycerol + Glycerol 3-phosphate -> CMP + H+ + Phosphatidylglycerophosphate (didodecanoyl, n-C12:0)  (cytosol)
   Genes: WP_014232394.1

6. Phosphatidylglycerol phosphate phosphatase (n-C14:0), EC 3.1.3.27
   H2O + Phosphatidylglycerophosphate (didodecanoyl, n-C12:0) -> Phosphatidylglycerol (didodecanoyl, n-C12:0) + Phosphate  (cytosol)
   Genes: WP_020333702.1 or WP_024372613.1

7. Phosphatidylserine syntase (n-C12:0), EC 2.7.8.8
   CDP-1,2-didodecanoylglycerol + L-Serine -> CMP + H+ + Phosphatidylserine (didodecanoyl, n-C12:0)  (cytosol)
   Genes: WP_020334021.1

8. Phosphatidylserine decarboxylase (n-C12:0), EC 4.1.1.65
   H+ + Phosphatidylserine (didodecanoyl, n-C12:0) -> CO2 + Phosphatidylethanolamine (didodecanoyl, n-C12:0)  (cytosol)
   Genes: WP_020336190.1

9. Phosphatidate phosphatase (n-C12:0)
   H2O + 1,2-didodecanoyl-sn-glycerol 3-phosphate -> 1,2-Diacyl-sn-glycerol (didodecanoyl, n-C12:0) + Phosphate  (cytosol)
   Genes: WP_024372613.1

10. Diacylglycerol kinase (n-C12:0)
   1,2-Diacyl-sn-glycerol (didodecanoyl, n-C12:0) + ATP -> ADP + H+ + 1,2-didodecanoyl-sn-glycerol 3-phosphate  (cytosol)
   Genes: WP_014230592.1

11. Acylphosphatase (C12:0)
   Dodecanoly-phosphate (n-C12:0) + H2O -> Dodecanoate (n-C12:0) + 2 H+ + Phosphate  (cytosol)
   Genes: WP_014231913.1

12. 2-acyl-glycerophospho-ethanolamine acyltransferase (n-C12:0)
   2-Acyl-sn-glycero-3-phosphoethanolamine (n-C12:0) + ATP + Dodecanoate (n-C12:0) -> AMP + Phosphatidylethanolamine (didodecanoyl, n-C12:0) + Diphosphate  (cytosol)
   Genes: WP_020336159.1

13. 2-acyl-glycerophospho-glycerol acyltransferase (n-C12:0)
   2-Acyl-sn-glycero-3-phosphoglycerol (n-C12:0) + ATP + Dodecanoate (n-C12:0) -> AMP + Phosphatidylglycerol (didodecanoyl, n-C12:0) + Diphosphate  (cytosol)
   Genes: WP_020336159.1

14. Acyl-(acyl carrier protein):phosphate acyltransferase (C14:0)
   H+ + Myristoyl-ACP (n-C14:0ACP) + Phosphate -> Acyl carrier protein + Tetradecanoyl-phosphate (n-C14:0)  (cytosol)
   Genes: WP_020335644.1 or (WP_004406112.1 and WP_020335644.1)

15. Acyl-phosphate:glycerol-3-phosphate acyltransferase (C14:0)
   Glycerol 3-phosphate + Tetradecanoyl-phosphate (n-C14:0) -> 1-tetradecanoyl-sn-glycerol 3-phosphate + H+ + Phosphate  (cytosol)
   Genes: WP_020335866.1

16. 1-tetradecanoyl-sn-glycerol 3-phosphate O-acyltransferase (n-C14:0), EC 2.3.1.51
   1-tetradecanoyl-sn-glycerol 3-phosphate + Myristoyl-ACP (n-C14:0ACP) -> Acyl carrier protein + 1,2-ditetradecanoyl-sn-glycerol 3-phosphate  (cytosol)
   Genes: WP_014233066.1

17. CDP-diacylglycerol synthetase (n-C14:0), EC 2.7.7.41
   CTP + H+ + 1,2-ditetradecanoyl-sn-glycerol 3-phosphate -> CDP-1,2-ditetradecanoylglycerol + Diphosphate  (cytosol)
   Genes: WP_024373059.1

18. Phosphatidylglycerol synthase (n-C14:0)
   CDP-1,2-ditetradecanoylglycerol + Glycerol 3-phosphate -> CMP + H+ + Phosphatidylglycerophosphate (ditetradecanoyl, n-C14:0)  (cytosol)
   Genes: WP_014232394.1

19. Phosphatidylglycerol phosphate phosphatase (n-C14:0)
   H2O + Phosphatidylglycerophosphate (ditetradecanoyl, n-C14:0) -> Phosphatidylglycerol (ditetradecanoyl, n-C14:0) + Phosphate  (cytosol)
   Genes: WP_020333702.1 or WP_024372613.1

20. Phosphatidylserine syntase (n-C14:0)
   CDP-1,2-ditetradecanoylglycerol + L-Serine -> CMP + H+ + Phosphatidylserine (ditetradecanoyl, n-C14:0)  (cytosol)
   Genes: WP_020334021.1

21. Phosphatidylserine decarboxylase (n-C14:0)
   H+ + Phosphatidylserine (ditetradecanoyl, n-C14:0) -> CO2 + Phosphatidylethanolamine (ditetradecanoyl, n-C14:0)  (cytosol)
   Genes: WP_020336190.1

22. Phosphatidate phosphatase (n-C14:0)
   H2O + 1,2-ditetradecanoyl-sn-glycerol 3-phosphate -> 1,2-Diacyl-sn-glycerol (ditetradecanoyl, n-C14:0) + Phosphate  (cytosol)
   Genes: WP_024372613.1

23. Diacylglycerol kinase (n-C14:0)
   1,2-Diacyl-sn-glycerol (ditetradecanoyl, n-C14:0) + ATP -> ADP + H+ + 1,2-ditetradecanoyl-sn-glycerol 3-phosphate  (cytosol)
   Genes: WP_014230592.1

24. Acylphosphatase (C14:0)
   H2O + Tetradecanoyl-phosphate (n-C14:0) -> 2 H+ + Phosphate + Tetradecanoate (n-C14:0)  (cytosol)
   Genes: WP_014231913.1

25. 2-acyl-glycerophospho-ethanolamine acyltransferase (n-C14:0)
   2-Acyl-sn-glycero-3-phosphoethanolamine (n-C14:0) + ATP + Tetradecanoate (n-C14:0) -> AMP + Phosphatidylethanolamine (ditetradecanoyl, n-C14:0) + Diphosphate  (cytosol)
   Genes: WP_020336159.1

26. 2-acyl-glycerophospho-glycerol acyltransferase (n-C14:0)
   2-Acyl-sn-glycero-3-phosphoglycerol (n-C14:0) + ATP + Tetradecanoate (n-C14:0) -> AMP + Phosphatidylglycerol (ditetradecanoyl, n-C14:0) + Diphosphate  (cytosol)
   Genes: WP_020336159.1

27. Acyl-(acyl carrier protein):phosphate acyltransferase (C14:1)
   H+ + Phosphate + Cis-tetradec-7-enoyl-[acyl-carrier protein] (n-C14:1) -> Acyl carrier protein + Tetradecanoyl-phosphate (n-C14:1)  (cytosol)
   Genes: WP_020335644.1 or (WP_004406112.1 and WP_020335644.1)

28. Acyl-phosphate:glycerol-3-phosphate acyltransferase (C14:1)
   Glycerol 3-phosphate + Tetradecanoyl-phosphate (n-C14:1) -> 1-tetradec-7-enoyl-sn-glycerol 3-phosphate + H+ + Phosphate  (cytosol)
   Genes: WP_020335866.1

29. 1-tetradec-7-enoyl-sn-glycerol 3-phosphate O-acyltransferase (n-C14:1), EC 2.3.1.51
   1-tetradec-7-enoyl-sn-glycerol 3-phosphate + Cis-tetradec-7-enoyl-[acyl-carrier protein] (n-C14:1) -> Acyl carrier protein + 1,2-ditetradec-7-enoyl-sn-glycerol 3-phosphate  (cytosol)
   Genes: WP_014233066.1

30. CDP-diacylglycerol synthetase (n-C14:1), EC 2.7.7.41
   CTP + H+ + 1,2-ditetradec-7-enoyl-sn-glycerol 3-phosphate -> CDP-1,2-ditetradec-7-enoylglycerol + Diphosphate  (cytosol)
   Genes: WP_024373059.1

31. Phosphatidylglycerol synthase (n-C14:1)
   CDP-1,2-ditetradec-7-enoylglycerol + Glycerol 3-phosphate -> CMP + H+ + Phosphatidylglycerophosphate (ditetradec-7-enoyl, n-C14:1)  (cytosol)
   Genes: WP_014232394.1

32. Phosphatidylglycerol phosphate phosphatase (n-C14:1)
   H2O + Phosphatidylglycerophosphate (ditetradec-7-enoyl, n-C14:1) -> Phosphatidylglycerol (ditetradec-7-enoyl, n-C14:1) + Phosphate  (cytosol)
   Genes: WP_020333702.1 or WP_024372613.1

33. Phosphatidylserine syntase (n-C14:1)
   CDP-1,2-ditetradec-7-enoylglycerol + L-Serine -> CMP + H+ + Phosphatidylserine (ditetradec-7-enoyl, n-C14:1)  (cytosol)
   Genes: WP_020334021.1

34. Phosphatidylserine decarboxylase (n-C14:1)
   H+ + Phosphatidylserine (ditetradec-7-enoyl, n-C14:1) -> CO2 + Phosphatidylethanolamine (ditetradec-7-enoyl, n-C14:1)  (cytosol)
   Genes: WP_020336190.1

35. Phosphatidate phosphatase (n-C14:1)
   H2O + 1,2-ditetradec-7-enoyl-sn-glycerol 3-phosphate -> 1,2-Diacyl-sn-glycerol (ditetradec-7-enoyl, n-C14:1) + Phosphate  (cytosol)
   Genes: WP_024372613.1

36. Diacylglycerol kinase (n-C14:1)
   1,2-Diacyl-sn-glycerol (ditetradec-7-enoyl, n-C14:1) + ATP -> ADP + H+ + 1,2-ditetradec-7-enoyl-sn-glycerol 3-phosphate  (cytosol)
   Genes: WP_014230592.1

37. Acylphosphatase (C14:1)
   H2O + Tetradecanoyl-phosphate (n-C14:1) -> 2 H+ + Phosphate + Tetradecenoate (n-C14:1)  (cytosol)
   Genes: WP_014231913.1

38. 2-acyl-glycerophospho-ethanolamine acyltransferase (n-C14:1)
   2-Acyl-sn-glycero-3-phosphoethanolamine (n-C14:1) + ATP + Tetradecenoate (n-C14:1) -> AMP + Phosphatidylethanolamine (ditetradec-7-enoyl, n-C14:1) + Diphosphate  (cytosol)
   Genes: WP_020336159.1

39. 2-acyl-glycerophospho-glycerol acyltransferase (n-C14:1)
   2-Acyl-sn-glycero-3-phosphoglycerol (n-C14:1) + ATP + Tetradecenoate (n-C14:1) -> AMP + Phosphatidylglycerol (ditetradec-7-enoyl, n-C14:1) + Diphosphate  (cytosol)
   Genes: WP_020336159.1

40. Acyl-(acyl carrier protein):phosphate acyltransferase (C16:0)
   H+ + Palmitoyl-ACP (n-C16:0ACP) + Phosphate -> Acyl carrier protein + Hexadecanoyl-phosphate (n-C16:0)  (cytosol)
   Genes: WP_020335644.1 or (WP_004406112.1 and WP_020335644.1)

41. Acyl-phosphate:glycerol-3-phosphate acyltransferase (C16:0)
   Glycerol 3-phosphate + Hexadecanoyl-phosphate (n-C16:0) -> 1-hexadecanoyl-sn-glycerol 3-phosphate + H+ + Phosphate  (cytosol)
   Genes: WP_020335866.1

42. 1-hexadecanoyl-sn-glycerol 3-phosphate O-acyltransferase (n-C16:0), EC 2.3.1.51
   1-hexadecanoyl-sn-glycerol 3-phosphate + Palmitoyl-ACP (n-C16:0ACP) -> Acyl carrier protein + 1,2-dihexadecanoyl-sn-glycerol 3-phosphate  (cytosol)
   Genes: WP_014233066.1

43. CDP-diacylglycerol synthetase (n-C16:0), EC 2.7.7.41
   CTP + H+ + 1,2-dihexadecanoyl-sn-glycerol 3-phosphate -> CDP-1,2-dihexadecanoylglycerol + Diphosphate  (cytosol)
   Genes: WP_024373059.1

44. Phosphatidylglycerol synthase (n-C16:0), EC 2.7.8.5
   CDP-1,2-dihexadecanoylglycerol + Glycerol 3-phosphate -> CMP + H+ + Phosphatidylglycerophosphate (dihexadecanoyl, n-C16:0)  (cytosol)
   Genes: WP_014232394.1

45. Phosphatidylglycerol phosphate phosphatase (n-C16:0), EC 3.1.3.27
   H2O + Phosphatidylglycerophosphate (dihexadecanoyl, n-C16:0) -> Phosphatidylglycerol (dihexadecanoyl, n-C16:0) + Phosphate  (cytosol)
   Genes: WP_020333702.1 or WP_024372613.1

46. Phosphatidylserine syntase (n-C16:0), EC 2.7.8.8
   CDP-1,2-dihexadecanoylglycerol + L-Serine -> CMP + H+ + Phosphatidylserine (dihexadecanoyl, n-C16:0)  (cytosol)
   Genes: WP_020334021.1

47. Phosphatidylserine decarboxylase (n-C16:0), EC 4.1.1.65
   H+ + Phosphatidylserine (dihexadecanoyl, n-C16:0) -> CO2 + Phosphatidylethanolamine (dihexadecanoyl, n-C16:0)  (cytosol)
   Genes: WP_020336190.1

48. Phosphatidate phosphatase (n-C16:0), EC 3.1.3.4
   H2O + 1,2-dihexadecanoyl-sn-glycerol 3-phosphate -> 1,2-Diacyl-sn-glycerol (dihexadecanoyl, n-C16:0) + Phosphate  (cytosol)
   Genes: WP_024372613.1

49. Diacylglycerol kinase (n-C16:0), EC 2.7.1.107
   1,2-Diacyl-sn-glycerol (dihexadecanoyl, n-C16:0) + ATP -> ADP + H+ + 1,2-dihexadecanoyl-sn-glycerol 3-phosphate  (cytosol)
   Genes: WP_014230592.1

50. Acylphosphatase (C16:0)
   H2O + Hexadecanoyl-phosphate (n-C16:0) -> 2 H+ + Hexadecanoate (n-C16:0) + Phosphate  (cytosol)
   Genes: WP_014231913.1

51. 2-acyl-glycerophospho-ethanolamine acyltransferase (n-C16:0), EC 2.3.1.40
   2-Acyl-sn-glycero-3-phosphoethanolamine (n-C16:0) + ATP + Hexadecanoate (n-C16:0) -> AMP + Phosphatidylethanolamine (dihexadecanoyl, n-C16:0) + Diphosphate  (cytosol)
   Genes: WP_020336159.1

52. 2-acyl-glycerophospho-glycerol acyltransferase (n-C16:0)
   2-Acyl-sn-glycero-3-phosphoglycerol (n-C16:0) + ATP + Hexadecanoate (n-C16:0) -> AMP + Phosphatidylglycerol (dihexadecanoyl, n-C16:0) + Diphosphate  (cytosol)
   Genes: WP_020336159.1

53. Acyl-(acyl carrier protein):phosphate acyltransferase (C16:1)
   H+ + Cis-hexadec-9-enoyl-[acyl-carrier protein] (n-C16:1) + Phosphate -> Acyl carrier protein + Hexadecanoyl-phosphate (n-C16:1)  (cytosol)
   Genes: WP_020335644.1 or (WP_004406112.1 and WP_020335644.1)

54. Acyl-phosphate:glycerol-3-phosphate acyltransferase (C16:1)
   Glycerol 3-phosphate + Hexadecanoyl-phosphate (n-C16:1) -> 1-hexadec-9-enoyl-sn-glycerol 3-phosphate + H+ + Phosphate  (cytosol)
   Genes: WP_020335866.1

55. 1-hexadec-7-enoyl-sn-glycerol 3-phosphate O-acyltransferase (n-C16:1), EC 2.3.1.51
   1-hexadec-9-enoyl-sn-glycerol 3-phosphate + Cis-hexadec-9-enoyl-[acyl-carrier protein] (n-C16:1) -> Acyl carrier protein + 1,2-dihexadec-9-enoyl-sn-glycerol 3-phosphate  (cytosol)
   Genes: WP_014233066.1

56. CDP-diacylglycerol synthetase (n-C16:1), EC 2.7.7.41
   CTP + H+ + 1,2-dihexadec-9-enoyl-sn-glycerol 3-phosphate -> CDP-1,2-dihexadec-9-enoylglycerol + Diphosphate  (cytosol)
   Genes: WP_024373059.1

57. Phosphatidylglycerol synthase (n-C16:1), EC 2.7.8.5
   CDP-1,2-dihexadec-9-enoylglycerol + Glycerol 3-phosphate -> CMP + H+ + Phosphatidylglycerophosphate (dihexadec-9-enoyl, n-C16:1)  (cytosol)
   Genes: WP_014232394.1

58. Phosphatidylglycerol phosphate phosphatase (n-C16:1), EC 3.1.3.27
   H2O + Phosphatidylglycerophosphate (dihexadec-9-enoyl, n-C16:1) -> Phosphatidylglycerol (dihexadec-9-enoyl, n-C16:1) + Phosphate  (cytosol)
   Genes: WP_020333702.1 or WP_024372613.1

59. Phosphatidylserine syntase (n-C16:1), EC 2.7.8.8
   CDP-1,2-dihexadec-9-enoylglycerol + L-Serine -> CMP + H+ + Phosphatidylserine (dihexadec-9-enoyl, n-C16:1)  (cytosol)
   Genes: WP_020334021.1

60. Phosphatidylserine decarboxylase (n-C16:1), EC 4.1.1.65
   H+ + Phosphatidylserine (dihexadec-9-enoyl, n-C16:1) -> CO2 + Phosphatidylethanolamine (dihexadec-9enoyl, n-C16:1)  (cytosol)
   Genes: WP_020336190.1

61. Phosphatidate phosphatase (n-C16:1)
   H2O + 1,2-dihexadec-9-enoyl-sn-glycerol 3-phosphate -> 1,2-Diacyl-sn-glycerol (dihexadec-9-enoyl, n-C16:1) + Phosphate  (cytosol)
   Genes: WP_024372613.1

62. Diacylglycerol kinase (n-C16:1)
   1,2-Diacyl-sn-glycerol (dihexadec-9-enoyl, n-C16:1) + ATP -> ADP + H+ + 1,2-dihexadec-9-enoyl-sn-glycerol 3-phosphate  (cytosol)
   Genes: WP_014230592.1

63. Acylphosphatase (C16:1)
   H2O + Hexadecanoyl-phosphate (n-C16:1) -> 2 H+ + Hexadecenoate (n-C16:1) + Phosphate  (cytosol)
   Genes: WP_014231913.1

64. 2-acyl-glycerophospho-ethanolamine acyltransferase (n-C16:1)
   2-Acyl-sn-glycero-3-phosphoethanolamine (n-C16:1) + ATP + Hexadecenoate (n-C16:1) -> AMP + Phosphatidylethanolamine (dihexadec-9enoyl, n-C16:1) + Diphosphate  (cytosol)
   Genes: WP_020336159.1

65. 2-acyl-glycerophospho-glycerol acyltransferase (n-C16:1)
   2-Acyl-sn-glycero-3-phosphoglycerol (n-C16:1) + ATP + Hexadecenoate (n-C16:1) -> AMP + Phosphatidylglycerol (dihexadec-9-enoyl, n-C16:1) + Diphosphate  (cytosol)
   Genes: WP_020336159.1

66. Acyl-(acyl carrier protein):phosphate acyltransferase (C18:0)
   H+ + Octadecanoyl-ACP (n-C18:0ACP) + Phosphate -> Acyl carrier protein + Octadecanoyl-phosphate (n-C18:0)  (cytosol)
   Genes: WP_020335644.1 or (WP_004406112.1 and WP_020335644.1)

67. Acyl-phosphate:glycerol-3-phosphate acyltransferase (C18:0)
   Glycerol 3-phosphate + Octadecanoyl-phosphate (n-C18:0) -> 1-octadecanoyl-sn-glycerol 3-phosphate + H+ + Phosphate  (cytosol)
   Genes: WP_020335866.1

68. 1-octadecanoyl-sn-glycerol 3-phosphate O-acyltransferase (n-C18:0), EC 2.3.1.51
   1-octadecanoyl-sn-glycerol 3-phosphate + Octadecanoyl-ACP (n-C18:0ACP) -> Acyl carrier protein + 1,2-dioctadecanoyl-sn-glycerol 3-phosphate  (cytosol)
   Genes: WP_014233066.1

69. CDP-diacylglycerol synthetase (n-C18:0), EC 2.7.7.41
   CTP + H+ + 1,2-dioctadecanoyl-sn-glycerol 3-phosphate -> CDP-1,2-dioctadecanoylglycerol + Diphosphate  (cytosol)
   Genes: WP_024373059.1

70. Phosphatidylglycerol synthase (n-C18:0), EC 2.7.8.5
   CDP-1,2-dioctadecanoylglycerol + Glycerol 3-phosphate -> CMP + H+ + Phosphatidylglycerophosphate (dioctadecanoyl, n-C18:0)  (cytosol)
   Genes: WP_014232394.1

71. Phosphatidylglycerol phosphate phosphatase (n-C18:0), EC 3.1.3.27
   H2O + Phosphatidylglycerophosphate (dioctadecanoyl, n-C18:0) -> Phosphatidylglycerol (dioctadecanoyl, n-C18:0) + Phosphate  (cytosol)
   Genes: WP_020333702.1 or WP_024372613.1

72. Phosphatidylserine syntase (n-C18:0), EC 2.7.8.8
   CDP-1,2-dioctadecanoylglycerol + L-Serine -> CMP + H+ + Phosphatidylserine (dioctadecanoyl, n-C18:0)  (cytosol)
   Genes: WP_020334021.1

73. Phosphatidylserine decarboxylase (n-C18:0), EC 4.1.1.65
   H+ + Phosphatidylserine (dioctadecanoyl, n-C18:0) -> CO2 + Phosphatidylethanolamine (dioctadecanoyl, n-C18:0)  (cytosol)
   Genes: WP_020336190.1

74. Phosphatidate phosphatase (n-C18:0)
   H2O + 1,2-dioctadecanoyl-sn-glycerol 3-phosphate -> 1,2-Diacyl-sn-glycerol (dioctadecanoyl, n-C18:0) + Phosphate  (cytosol)
   Genes: WP_024372613.1

75. Diacylglycerol kinase (n-C18:0)
   1,2-Diacyl-sn-glycerol (dioctadecanoyl, n-C18:0) + ATP -> ADP + H+ + 1,2-dioctadecanoyl-sn-glycerol 3-phosphate  (cytosol)
   Genes: WP_014230592.1

76. Acylphosphatase (C18:0)
   H2O + Octadecanoyl-phosphate (n-C18:0) -> 2 H+ + Octadecanoate (n-C18:0) + Phosphate  (cytosol)
   Genes: WP_014231913.1

77. 2-acyl-glycerophospho-ethanolamine acyltransferase (n-C18:0), EC 2.3.1.40
   2-Acyl-sn-glycero-3-phosphoethanolamine (n-C18:0) + ATP + Octadecanoate (n-C18:0) -> AMP + Phosphatidylethanolamine (dioctadecanoyl, n-C18:0) + Diphosphate  (cytosol)
   Genes: WP_020336159.1

78. 2-acyl-glycerophospho-glycerol acyltransferase (n-C18:0)
   2-Acyl-sn-glycero-3-phosphoglycerol (n-C18:0) + ATP + Octadecanoate (n-C18:0) -> AMP + Phosphatidylglycerol (dioctadecanoyl, n-C18:0) + Diphosphate  (cytosol)
   Genes: WP_020336159.1

79. Acyl-(acyl carrier protein):phosphate acyltransferase (C18:1)
   H+ + Cis-octadec-11-enoyl-[acyl-carrier protein] (n-C18:1) + Phosphate -> Acyl carrier protein + Octadecanoyl-phosphate (n-C18:1)  (cytosol)
   Genes: WP_020335644.1 or (WP_004406112.1 and WP_020335644.1)

80. Acyl-phosphate:glycerol-3-phosphate acyltransferase (C18:1)
   Glycerol 3-phosphate + Octadecanoyl-phosphate (n-C18:1) -> 1-octadec-11-enoyl-sn-glycerol 3-phosphate + H+ + Phosphate  (cytosol)
   Genes: WP_020335866.1

81. 1-octadec-7-enoyl-sn-glycerol 3-phosphate O-acyltransferase (n-C18:1), EC 2.3.1.51
   1-octadec-11-enoyl-sn-glycerol 3-phosphate + Cis-octadec-11-enoyl-[acyl-carrier protein] (n-C18:1) -> Acyl carrier protein + 1,2-dioctadec-11-enoyl-sn-glycerol 3-phosphate  (cytosol)
   Genes: WP_014233066.1

82. CDP-diacylglycerol synthetase (n-C18:1), EC 2.7.7.41
   CTP + H+ + 1,2-dioctadec-11-enoyl-sn-glycerol 3-phosphate -> CDP-1,2-dioctadec-11-enoylglycerol + Diphosphate  (cytosol)
   Genes: WP_024373059.1

83. Phosphatidylglycerol synthase (n-C18:1), EC 2.7.8.5
   CDP-1,2-dioctadec-11-enoylglycerol + Glycerol 3-phosphate -> CMP + H+ + Phosphatidylglycerophosphate (dioctadec-11-enoyl, n-C18:1)  (cytosol)
   Genes: WP_014232394.1

84. Phosphatidylglycerol phosphate phosphatase (n-C18:1), EC 3.1.3.27
   H2O + Phosphatidylglycerophosphate (dioctadec-11-enoyl, n-C18:1) -> Phosphatidylglycerol (dioctadec-11-enoyl, n-C18:1) + Phosphate  (cytosol)
   Genes: WP_020333702.1 or WP_024372613.1

85. Phosphatidylserine syntase (n-C18:1), EC 2.7.8.8
   CDP-1,2-dioctadec-11-enoylglycerol + L-Serine -> CMP + H+ + Phosphatidylserine (dioctadec-11-enoyl, n-C18:1)  (cytosol)
   Genes: WP_020334021.1

86. Phosphatidylserine decarboxylase (n-C18:1), EC 4.1.1.65
   H+ + Phosphatidylserine (dioctadec-11-enoyl, n-C18:1) -> CO2 + Phosphatidylethanolamine (dioctadec-11-enoyl, n-C18:1)  (cytosol)
   Genes: WP_020336190.1

87. Phosphatidate phosphatase (n-C18:1)
   H2O + 1,2-dioctadec-11-enoyl-sn-glycerol 3-phosphate -> 1,2-Diacyl-sn-glycerol (dioctadec-11-enoyl, n-C18:1) + Phosphate  (cytosol)
   Genes: WP_024372613.1

88. Diacylglycerol kinase (n-C18:1)
   1,2-Diacyl-sn-glycerol (dioctadec-11-enoyl, n-C18:1) + ATP -> ADP + H+ + 1,2-dioctadec-11-enoyl-sn-glycerol 3-phosphate  (cytosol)
   Genes: WP_014230592.1

89. Acylphosphatase (C18:1)
   H2O + Octadecanoyl-phosphate (n-C18:1) -> 2 H+ + Octadecenoate (n-C18:1) + Phosphate  (cytosol)
   Genes: WP_014231913.1

90. 2-acyl-glycerophospho-ethanolamine acyltransferase (n-C18:1)
   2-Acyl-sn-glycero-3-phosphoethanolamine (n-C18:1) + ATP + Octadecenoate (n-C18:1) -> AMP + Phosphatidylethanolamine (dioctadec-11-enoyl, n-C18:1) + Diphosphate  (cytosol)
   Genes: WP_020336159.1

Subsystem: Glycerophospholipid metabolism